Glycine, serine and threonine metabolism in an organism or community that the file does not name
Subsystem of Model Exported from COBRA Toolbox (emilpaulitz/PCM), a genome-scale metabolic model of an organism or community that the file does not name. It holds 22 reactions and 31 genes.

1. ATP:L-aspartate 4-phosphotransferase (R00480), EC 2.7.2.4
   Adenosine 5-triphosphate + Aspartate => Adenosine 5-diphosphate + Aspartyl-4-phosphate  (chloroplast)
   Genes: ATSah_0_1G37900 or ATSah_0_3G11090 or ATSah_0_4G27750 or ATSah_0_5G21110
   Rhea 23776, 23777; KEGG R00480; MetaNetX MNXR96085

2. L-Aspartate-4-semialdehyde:NADP+ oxidoreductase (phosphorylating) (R02291), EC 1.2.1.11
   Nicotinamide adenine dinucleotide phosphate + Orthophosphate + Aspartate 4-semialdehyde <=> Nicotinamide adenine dinucleotide phosphate - reduced + H+, proton + Aspartyl-4-phosphate  (chloroplast)
   Rhea 24284, 24285; KEGG R02291; MetaNetX MNXR96039

3. 3-Phospho-D-glycerate:NAD+ 2-oxidoreductase (R01513), EC 1.1.1.95
   Nicotinamide adenine dinucleotide + 3-Phosphoglycerate <=> Nicotinamide adenine dinucleotide - reduced + H+, proton + 3-Phosphohydroxypyruvate  (chloroplast)
   Genes: ATSah_0_1G26390 or ATSah_0_3G28640 or ATSah_0_4G42510
   Rhea 12641, 12642; KEGG R01513; MetaNetX MNXR102527

4. L-Homoserine:NAD+ oxidoreductase (R01773), EC 1.1.1.3
   Nicotinamide adenine dinucleotide + Homoserine <=> Nicotinamide adenine dinucleotide - reduced + H+, proton + Aspartate 4-semialdehyde  (chloroplast)
   Genes: ATSah_0_1G37900 or ATSah_0_4G27750
   Rhea 15757, 15758; KEGG R01773; MetaNetX MNXR100735

5. L-homoserine:NADP+ oxidoreductase (R01775), EC 1.1.1.3
   Nicotinamide adenine dinucleotide phosphate + Homoserine <=> Nicotinamide adenine dinucleotide phosphate - reduced + H+, proton + Aspartate 4-semialdehyde  (chloroplast)
   Genes: ATSah_0_1G37900 or ATSah_0_4G27750
   Rhea 15761, 15762; KEGG R01775; MetaNetX MNXR100734

6. p-cumic alcohol:NAD+ oxidoreductase (R02565), EC 1.2.1.8
   H2O, water + Nicotinamide adenine dinucleotide + Betaine aldehyde <=> Nicotinamide adenine dinucleotide - reduced + 2 H+, proton + Betaine  (chloroplast)
   Genes: At1g74920
   Rhea 15305, 15306; KEGG R02565; MetaNetX MNXR96237
   Note: Imported from aragem model, gpr from Uniprot

7. choline,reduced-ferredoxin:oxygen oxidoreductase (R07409), EC 1.14.15.7
   O2, oxygen + 2 H+, proton + 2 Reduced ferredoxin + Choline => 2 H2O, water + 2 Oxidized ferredoxin + Betaine aldehyde  (chloroplast)
   Genes: At4g29890
   KEGG R07409; MetaNetX MNXR111055
   Note: Imported from aragem model, gpr from Uniprot

8. O-phospho-L-serine phosphohydrolase (R00582), EC 3.1.3.3
   H2O, water + O-Phosphoserine => Orthophosphate + Serine  (chloroplast)
   Genes: ATSah_0_1G27210
   Rhea 21208, 21209; KEGG R00582; MetaNetX MNXR162386

9. L-serine ammonia-lyase (R00220), EC 4.3.1.19, 4.3.1.17
   Serine => Ammonia + Pyruvate  (chloroplast)
   Genes: ATSah_0_3G18870
   Rhea 19169, 19170; KEGG R00220; MetaNetX MNXR146410

10. L-serine:pyruvate aminotransferase (R00585), EC 2.6.1.51
   Pyruvate + Serine + H+, proton <=> L-Alanine + Hydroxypyruvate  (chloroplast)
   Genes: Potri.001G253300 or Potri.009G047700
   Rhea 22852, 22853; KEGG R00585; MetaNetX MNXR104504
   Note: Evidence and GPR from Uniprot or BRENDA

11. D-glycerate:NAD+ 2-oxidoreductase (R01388), EC 1.1.1.26, 1.1.1.29, 1.1.1.81
   Nicotinamide adenine dinucleotide - reduced + Hydroxypyruvate => Nicotinamide adenine dinucleotide + Glycerate  (chloroplast)
   Rhea 17905, 17906; KEGG R01388; MetaNetX MNXR100325
   Note: Imported from aragem model, gpr from Uniprot

12. D-glycerate:NADP+ 2-oxidoreductase (R01392), EC 1.1.1.79, 1.1.1.81
   Nicotinamide adenine dinucleotide phosphate - reduced + Hydroxypyruvate => Nicotinamide adenine dinucleotide phosphate + Glycerate  (chloroplast)
   Genes: At1g17650
   Rhea 18657, 18658; KEGG R01392; MetaNetX MNXR100336
   Note: Imported from aragem model, gpr from Uniprot

13. L-serine hydro-lyase [adding 1-C-(indol-3-yl)glycerol 3-phosphate; L-tryptophan and glyceraldehyde-3-phosphate-forming] (R02722), EC 4.2.1.20
   Serine + Indoleglycerol phosphate => H2O, water + L-Tryptophan + 2 H+, proton + Glyceraldehyde 3-phosphate  (chloroplast)
   Genes: (ATSah_0_3G49870 and (ATSah_0_4G35390 or ATSah_0_5G53130)) or (ATSah_0_3G49870 and (ATSah_0_4G35390 or ATSah_0_5G53130))
   Rhea 10532, 10533; KEGG R02722; MetaNetX MNXR146414

14. O-phospho-L-homoserine phosphate-lyase (adding water;L-threonine-forming) (R01466), EC 4.2.3.1
   H2O, water + O-Phosphohomoserine => Orthophosphate + L-Threonine  (chloroplast)
   Genes: ATSah_0_1G64910 or ATSah_0_4G38170
   Rhea 10840, 10841; KEGG R01466; MetaNetX MNXR104846

15. L-threonine ammonia-lyase (2-oxobutanoate-forming) (R00996), EC 4.3.1.19
   L-Threonine => Ammonia + 2-Oxobutanoate  (chloroplast)
   Genes: ATSah_0_3G18870
   Rhea 22108, 22109; KEGG R00996; MetaNetX MNXR104714

16. L-threonine acetaldehyde-lyase (glycine-forming) (R00751), EC 4.1.2.48, 4.1.2.5
   L-Threonine <=> Glycine + Acetaldehyde  (chloroplast)
   Genes: Potri.013G046400 or Potri.019G018500
   Rhea 19625, 19626; KEGG R00751; MetaNetX MNXR104833
   Note: Evidence and GPR from Uniprot or BRENDA

17. p-cumic alcohol:NADP+ oxidoreductase (R02566), EC 1.2.1.8
   H2O, water + Nicotinamide adenine dinucleotide phosphate + Betaine aldehyde => Nicotinamide adenine dinucleotide phosphate - reduced + 2 H+, proton + Betaine  (chloroplast)
   Genes: At1g74920
   Rhea 30067, 30068; KEGG R02566; MetaNetX MNXR96238
   Note: Imported from aragem model, gpr from Uniprot

18. L-serine hydro-lyase (adding homocysteine; L-cystathionine-forming) (R01290), EC 4.2.1.22
   Serine + Homocysteine <=> H2O, water + Cystathionine  (chloroplast)
   Genes: GRMZM2G569855_T02.CDS or GRMZM2G155323_T02.CDS or GRMZM2G082185_T01.CDS or GRMZM2G569855_T01.CDS or GRMZM2G155323_T01.CDS
   Rhea 10112, 10113; KEGG R01290; MetaNetX MNXR97019
   Note: Evidence and GPR from Uniprot or BRENDA

19. 3-Phosphoserine:2-oxoglutarate aminotransferase (R04173), EC 2.6.1.52
   alpha-Ketoglutarate, 2-Oxoglutarate + O-Phosphoserine <=> Glutamate + 3-Phosphohydroxypyruvate  (chloroplast)
   Genes: ATSah_0_2G19770 or ATSah_0_4G43890
   Rhea 14329, 14330; KEGG R04173; MetaNetX MNXR162393

20. D-phosphoglycerate 2,3-phosphomutase (R01518), EC 5.4.2.11, 5.4.2.12
   2-Phosphoglycerate <=> 3-Phosphoglycerate  (chloroplast)
   Genes: ATSah_0_1G30470 or ATSah_0_1G69920
   Rhea 15901, 15902; KEGG R01518; MetaNetX MNXR102547

21. H-Ser kinase (HSerK_h), EC 2.7.1.39
   Adenosine 5-triphosphate + Homoserine => Adenosine 5-diphosphate + H+, proton + O-Phosphohomoserine  (chloroplast)
   Genes: ATSah_0_2G18750
   Rhea 13985, 13986; KEGG R01771; MetaNetX MNXR100737

22. choline dehydrogenase (R08557), EC 1.1.1.1
   Nicotinamide adenine dinucleotide + Choline => Nicotinamide adenine dinucleotide - reduced + H+, proton + Betaine aldehyde  (chloroplast)
   Rhea 33051, 33052; KEGG R08557; MetaNetX MNXR96697
   Note: Imported from aragem model, gpr from Uniprot

Genes: ATSah_0_3G18870, ATSah_0_1G37900, ATSah_0_3G11090, ATSah_0_4G27750, ATSah_0_5G21110, ATSah_0_1G27210, ATSah_0_1G64910, ATSah_0_4G38170, ATSah_0_1G26390, ATSah_0_3G28640, ATSah_0_4G42510, ATSah_0_1G30470, ATSah_0_1G69920, ATSah_0_3G49870, ATSah_0_4G35390, ATSah_0_5G53130, ATSah_0_2G19770, ATSah_0_4G43890, ATSah_0_2G18750, At1g74920, At1g17650, At4g29890, GRMZM2G569855_T02.CDS, GRMZM2G155323_T02.CDS, GRMZM2G082185_T01.CDS, GRMZM2G569855_T01.CDS, GRMZM2G155323_T01.CDS, Potri.001G253300, Potri.009G047700, Potri.013G046400, Potri.019G018500